One subsystem of AGORA2 Escherichia coli DEC15B, a genome-scale metabolic model of Escherichia coli DEC15B, version 2.01: 4 reactions and 9 genes.

- (R)-5-Diphosphomevalonate + ATP → ADP + CO2 + Isopentenyl diphosphate + phosphate in the cytosol. Diphosphomevalonate Decarboxylase, Cytosol, encoded by WP_000137662.1.
- Isopentenyl diphosphate ⇌ Dimethylallyl diphosphate in the cytosol. Isopentenyl-Diphosphate D-Isomerase (EC 5.3.3.2), encoded by BE29_RS09340 or BE29_RS27155 or WP_001387337.1 or WP_001192814.1.
- Farnesyl diphosphate ⇌ alpha-Farnesene + Diphosphate in the cytosol. (2E,6E)-farnesyl-diphosphate diphosphate-lyase(alpha-farnesene-forming), encoded by BE29_RS11830 or WP_000918470.1.
- ATP + (R)-mevalonate → (R)-5-phosphonatomevalonate(3-) + ADP + H+ in the cytosol. Mevalonate Kinase (ATP) Cytosol, encoded by BE29_RS11735 or WP_001219289.1.

Subsystem: Squalene and cholesterol synthesis